Glycerophospholipid metabolism in Salmonella enterica subsp enterica serovar Enteritidis str CDC 2010K 1811 (part 2 of 2)
Subsystem of AGORA2 Salmonella enterica subsp enterica serovar Enteritidis str CDC 2010K 1811, a genome-scale metabolic model of Salmonella enterica subsp enterica serovar Enteritidis str CDC 2010K 1811, version 2.01. It holds 189 reactions and 26 genes.

- CDP-1,2-dianteisoheptadecanoylglycerol (14-methyl-hexadecanoyl, anteiso-C17) + Glycerol 3-phosphate → CMP + H+ + Phosphatidylglycerophosphate (14-methyl-hexadecanoyl, anteiso-C17) in the cytosol. anteisoheptadecanoyl-CDPdiacylglycerolsn-glycerol-3-phosphate 3-phosphatidyltransferase (EC 2.7.8.5), encoded by SEEE1811_RS36040. MetaNetX MNXR28717.
- H2O + Phosphatidylglycerophosphate (14-methyl-hexadecanoyl, anteiso-C17) → Phosphatidylglycerol (14-methyl-hexadecanoyl, anteiso-C17) + phosphate in the cytosol. anteisoheptadecanoyl-Phosphatidylglycerophosphate phosphohydrolase (EC 3.1.3.27), encoded by SEEE1811_RS31905 or SEEE1811_RS46180. MetaNetX MNXR28723.
- CDP-1,2-dianteisoheptadecanoylglycerol (14-methyl-hexadecanoyl, anteiso-C17) + L-serine → CMP + H+ + Phosphatidylserine (14-methyl-hexadecanoyl, anteiso-C17) in the cytosol. anteisoheptadecanoyl-CDPdiacylglycerol-serine O-phosphatidyltransferase (EC 2.7.8.8), encoded by SEEE1811_RS29340. MetaNetX MNXR28684.
- H+ + Phosphatidylserine (14-methyl-hexadecanoyl, anteiso-C17) → CO2 + Phosphatidylethanolamine (14-methyl-hexadecanoyl, anteiso-C17) in the cytosol. anteisoheptadecanoyl-phosphatidylserine decarboxylase (EC 4.1.1.65), encoded by SEEE1811_RS30080. MetaNetX MNXR28690.
- Glycerol 3-phosphate + H+ + fa1coa,Iso-C14:0 CoA Isotetradecanoyl-CoA → 1-isotetradecanoyl-sn-glycerol 3-phosphate (12-methyl-tridecanoyl, iso-C14) + CoA in the cytosol. isotetradecanoyl-glycerol-3-phosphate O-acyltransferase (EC 2.3.1.15), encoded by SEEE1811_RS29545 or (SEEE1811_RS34655 and SEEE1811_RS41155). MetaNetX MNXR28664.
- 1-isotetradecanoyl-sn-glycerol 3-phosphate (12-methyl-tridecanoyl, iso-C14) + fa1coa,Iso-C14:0 CoA Isotetradecanoyl-CoA → CoA + H+ + 1,2-diisotetradecanoyl-sn-glycerol 3-phosphate (12-methyl-tridecanoyl, iso-C14) in the cytosol. isotetradecanoyl-1-acylglycerol-3-phosphate O-acyltransferase (EC 2.3.1.51), encoded by SEEE1811_RS41320. MetaNetX MNXR28673.
- CTP + H+ + 1,2-diisotetradecanoyl-sn-glycerol 3-phosphate (12-methyl-tridecanoyl, iso-C14) → CDP-1,2-diisotetradecanoylglycerol (12-methyl-tridecanoyl, iso-C14) + Diphosphate in the cytosol. isotetradecanoyl-phosphatidate cytidylyltransferase (EC 2.7.7.41), encoded by SEEE1811_RS42920. MetaNetX MNXR80503.
- CDP-1,2-diisotetradecanoylglycerol (12-methyl-tridecanoyl, iso-C14) + Glycerol 3-phosphate → CMP + H+ + Phosphatidylglycerophosphate (12-methyltridecanoyl, iso-C14) in the cytosol. isotetradecanoyl-CDPdiacylglycerolsn-glycerol-3-phosphate 3-phosphatidyltransferase (EC 2.7.8.5), encoded by SEEE1811_RS36040. MetaNetX MNXR28718.
- H2O + Phosphatidylglycerophosphate (12-methyltridecanoyl, iso-C14) → Phosphatidylglycerol (12-methyltridecanoyl, iso-C14) + phosphate in the cytosol. isotetradecanoyl-Phosphatidylglycerophosphate phosphohydrolase (EC 3.1.3.27), encoded by SEEE1811_RS31905 or SEEE1811_RS46180. MetaNetX MNXR28724.
- CDP-1,2-diisotetradecanoylglycerol (12-methyl-tridecanoyl, iso-C14) + L-serine → CMP + H+ + Phosphatidylserine (12-methyl-tridecanoyl, iso-C14) in the cytosol. isotetradecanoyl-CDPdiacylglycerol-serine O-phosphatidyltransferase (EC 2.7.8.8), encoded by SEEE1811_RS29340. MetaNetX MNXR28685.
- H+ + Phosphatidylserine (12-methyl-tridecanoyl, iso-C14) → CO2 + Phosphatidylethanolamine (12-methyl-tridecanoyl, iso-C14) in the cytosol. isotetradecanoyl-phosphatidylserine decarboxylase (EC 4.1.1.65), encoded by SEEE1811_RS30080. MetaNetX MNXR28691.
- Glycerol 3-phosphate + H+ + fa3coa,Iso-C15:0 CoA Isopentadecanoyl-CoA → 1-isopentadecanoyl-sn-glycerol 3-phosphate (13-methyl-tetradecanoyl, iso-C15) + CoA in the cytosol. isopentadecanoyl-glycerol-3-phosphate O-acyltransferase (EC 2.3.1.15), encoded by SEEE1811_RS29545 or (SEEE1811_RS34655 and SEEE1811_RS41155). MetaNetX MNXR28665.
- 1-isopentadecanoyl-sn-glycerol 3-phosphate (13-methyl-tetradecanoyl, iso-C15) + fa3coa,Iso-C15:0 CoA Isopentadecanoyl-CoA → CoA + H+ + 1,2-diisopentadecanoyl-sn-glycerol 3-phosphate (13-methyl-tetradecanoyl, iso-C15) in the cytosol. isopentadecanoyl-1-acylglycerol-3-phosphate O-acyltransferase (EC 2.3.1.51), encoded by SEEE1811_RS41320. MetaNetX MNXR28674.
- CTP + H+ + 1,2-diisopentadecanoyl-sn-glycerol 3-phosphate (13-methyl-tetradecanoyl, iso-C15) → CDP-1,2-diisopentadecanoylglycerol (13-methyl-tetradecanoyl, iso-C15) + Diphosphate in the cytosol. isopentadecanoyl-phosphatidate cytidylyltransferase (EC 2.7.7.41), encoded by SEEE1811_RS42920. MetaNetX MNXR80504.
- CDP-1,2-diisopentadecanoylglycerol (13-methyl-tetradecanoyl, iso-C15) + Glycerol 3-phosphate → CMP + H+ + Phosphatidylglycerophosphate (13-methyltetradecanoyl, iso-C15) in the cytosol. isopentadecanoyl-CDPdiacylglycerolsn-glycerol-3-phosphate 3-phosphatidyltransferase (EC 2.7.8.5), encoded by SEEE1811_RS36040. MetaNetX MNXR28719.
- H2O + Phosphatidylglycerophosphate (13-methyltetradecanoyl, iso-C15) → Phosphatidylglycerol (13-methyltetradecanoyl, iso-C15) + phosphate in the cytosol. isopentadecanoyl-Phosphatidylglycerophosphate phosphohydrolase (EC 3.1.3.27), encoded by SEEE1811_RS31905 or SEEE1811_RS46180. MetaNetX MNXR28725.
- CDP-1,2-diisopentadecanoylglycerol (13-methyl-tetradecanoyl, iso-C15) + L-serine → CMP + H+ + Phosphatidylserine (13-methyl-tetradecanoyl, iso-C15) in the cytosol. isopentadecanoyl-CDPdiacylglycerol-serine O-phosphatidyltransferase (EC 2.7.8.8), encoded by SEEE1811_RS29340. MetaNetX MNXR28686.
- H+ + Phosphatidylserine (13-methyl-tetradecanoyl, iso-C15) → CO2 + Phosphatidylethanolamine (13-methyl-tetradecanoyl, iso-C15) in the cytosol. isopentadecanoyl-phosphatidylserine decarboxylase (EC 4.1.1.65), encoded by SEEE1811_RS30080. MetaNetX MNXR28692.
- Glycerol 3-phosphate + H+ + fa6coa,Iso-C16:0 CoA Isohexadecanoyl-CoA → 1-isohexadecanoyl-sn-glycerol 3-phosphate (14-methyl-pentadecanoyl, iso-C16) + CoA in the cytosol. isohexadecanoyl-glycerol-3-phosphate O-acyltransferase (EC 2.3.1.15), encoded by SEEE1811_RS29545 or (SEEE1811_RS34655 and SEEE1811_RS41155). MetaNetX MNXR28667.
- 1-isohexadecanoyl-sn-glycerol 3-phosphate (14-methyl-pentadecanoyl, iso-C16) + fa6coa,Iso-C16:0 CoA Isohexadecanoyl-CoA → CoA + H+ + 1,2-diisohexadecanoyl-sn-glycerol 3-phosphate (14-methyl-pentadecanoyl, iso-C16) in the cytosol. isohexadecanoyl-1-acylglycerol-3-phosphate O-acyltransferase (EC 2.3.1.51), encoded by SEEE1811_RS41320. MetaNetX MNXR28676.
- CTP + H+ + 1,2-diisohexadecanoyl-sn-glycerol 3-phosphate (14-methyl-pentadecanoyl, iso-C16) → CDP-1,2-diisohexadecanoylglycerol (14-methyl-pentadecanoyl, iso-C16) + Diphosphate in the cytosol. isohexadecanoyl-phosphatidate cytidylyltransferase (EC 2.7.7.41), encoded by SEEE1811_RS42920. MetaNetX MNXR80506.
- CDP-1,2-diisohexadecanoylglycerol (14-methyl-pentadecanoyl, iso-C16) + Glycerol 3-phosphate → CMP + H+ + Phosphatidylglycerophosphate (14-methylpentadecanoyl, iso-C16) in the cytosol. isohexadecanoyl-CDPdiacylglycerolsn-glycerol-3-phosphate 3-phosphatidyltransferase (EC 2.7.8.5), encoded by SEEE1811_RS36040. MetaNetX MNXR28721.
- H2O + Phosphatidylglycerophosphate (14-methylpentadecanoyl, iso-C16) → Phosphatidylglycerol (14-methylpentadecanoyl, iso-C16) + phosphate in the cytosol. isohexadecanoyl-Phosphatidylglycerophosphate phosphohydrolase (EC 3.1.3.27), encoded by SEEE1811_RS31905 or SEEE1811_RS46180. MetaNetX MNXR28727.
- CDP-1,2-diisohexadecanoylglycerol (14-methyl-pentadecanoyl, iso-C16) + L-serine → CMP + H+ + Phosphatidylserine (14-methyl-pentadecanoyl, iso-C16) in the cytosol. isohexadecanoyl-CDPdiacylglycerol-serine O-phosphatidyltransferase (EC 2.7.8.8), encoded by SEEE1811_RS29340. MetaNetX MNXR28688.
- H+ + Phosphatidylserine (14-methyl-pentadecanoyl, iso-C16) → CO2 + Phosphatidylethanolamine (14-methyl-pentadecanoyl, iso-C16) in the cytosol. isohexadecanoyl-phosphatidylserine decarboxylase (EC 4.1.1.65), encoded by SEEE1811_RS30080. MetaNetX MNXR28694.
- Glycerol 3-phosphate + fa11coa, Iso-C17:0 CoA Isoheptadecanoyl-CoA → 1-isoheptadecanoyl-sn-glycerol 3-phosphate (15-methyl-hexadecanoyl, iso-C17) + CoA in the cytosol. isoheptadecanoyl-glycerol-3-phosphate O-acyltransferase (EC 2.3.1.15), encoded by SEEE1811_RS29545 or (SEEE1811_RS41155 and SEEE1811_RS34655). MetaNetX MNXR28662.
- 1-isoheptadecanoyl-sn-glycerol 3-phosphate (15-methyl-hexadecanoyl, iso-C17) + fa11coa, Iso-C17:0 CoA Isoheptadecanoyl-CoA → CoA + 1,2-diisoheptadecanoyl-sn-glycerol 3-phosphate (15-methyl-hexadecanoyl, iso-C17) in the cytosol. isoheptadecanoyl-1-acylglycerol-3-phosphate O-acyltransferase (EC 2.3.1.51), encoded by SEEE1811_RS41320. MetaNetX MNXR28672.
- CTP + H+ + 1,2-diisoheptadecanoyl-sn-glycerol 3-phosphate (15-methyl-hexadecanoyl, iso-C17) → CDP-1,2-diisoheptadecanoylglycerol (15-methyl-hexadecanoyl, iso-C17) + Diphosphate in the cytosol. isoheptadecanoyl-phosphatidate cytidylyltransferase (EC 2.7.7.41), encoded by SEEE1811_RS42920. MetaNetX MNXR80501.
- CDP-1,2-diisoheptadecanoylglycerol (15-methyl-hexadecanoyl, iso-C17) + Glycerol 3-phosphate → CMP + H+ + Phosphatidylglycerophosphate (15-methyl-hexadecanoyl, iso-C17) in the cytosol. isoheptadecanoyl-CDPdiacylglycerolsn-glycerol-3-phosphate 3-phosphatidyltransferase (EC 2.7.8.5), encoded by SEEE1811_RS36040. MetaNetX MNXR28716.
- H2O + Phosphatidylglycerophosphate (15-methyl-hexadecanoyl, iso-C17) → Phosphatidylglycerol (15-methyl-hexadecanoyl, iso-C17) + phosphate in the cytosol. isoheptadecanoyl-Phosphatidylglycerophosphate phosphohydrolase (EC 3.1.3.27), encoded by SEEE1811_RS31905 or SEEE1811_RS46180. MetaNetX MNXR28722.
- CDP-1,2-diisoheptadecanoylglycerol (15-methyl-hexadecanoyl, iso-C17) + L-serine → CMP + H+ + Phosphatidylserine (15-methyl-hexadecanoyl, iso-C17) in the cytosol. isoheptadecanoyl-CDPdiacylglycerol-serine O-phosphatidyltransferase (EC 2.7.8.8), encoded by SEEE1811_RS29340. MetaNetX MNXR28683.
- H+ + Phosphatidylserine (15-methyl-hexadecanoyl, iso-C17) → CO2 + Phosphatidylethanolamine (15-methyl-hexadecanoyl, iso-C17) in the cytosol. isoheptadecanoyl-phosphatidylserine decarboxylase (EC 4.1.1.65), encoded by SEEE1811_RS30080. MetaNetX MNXR28689.
- Glycerol 3-phosphate + NAD+ ⇌ Dihydroxyacetone phosphate + H+ + NADH in the cytosol. Glycerol-3-Phosphate Dehydrogenase (NAD) (EC 1.1.1.94), encoded by SEEE1811_RS24895. MetaNetX MNXR2438.
- Glycerol 3-phosphate + NADP+ → Dihydroxyacetone phosphate + H+ + NADPH in the cytosol. glycerol-3-phosphate dehydrogenase (NADP) (EC 1.1.1.94), encoded by SEEE1811_RS24895. Rhea 11099; KEGG R00844; MetaNetX MNXR99877.
- Glycerol 3-phosphate + Ubiquinone-8 → Dihydroxyacetone phosphate + Ubiquinol-8 in the cytosol. glycerol-3-phosphate dehydrogenase (ubiquinone-8) (EC 1.1.99.5), encoded by SEEE1811_RS38760 or (SEEE1811_RS26525 and SEEE1811_RS26530). MetaNetX MNXR69074.
- Glycerol 3-phosphate + Menaquinone 8 → Dihydroxyacetone phosphate + Menaquinol 8 in the cytosol. glycerol-3-phosphate dehydrogenase (menaquinone-8) (EC 1.1.99.5), encoded by SEEE1811_RS38760 or (SEEE1811_RS26525 and SEEE1811_RS26530). MetaNetX MNXR26706.
- 2-Demethylmenaquinone 8 + Glycerol 3-phosphate → 2-Demethylmenaquinol 8 + Dihydroxyacetone phosphate in the cytosol. glycerol-3-phosphate dehydrogenase (demethylmenaquinone-8) (EC 1.1.99.5), encoded by SEEE1811_RS38760 or (SEEE1811_RS26525 and SEEE1811_RS26530). MetaNetX MNXR69075.
- FAD + Glycerol 3-phosphate → Dihydroxyacetone phosphate + FADH2 in the cytosol. glycerol 3 phosphate dehydrogenase FAD irreversible, encoded by SEEE1811_RS26525 or SEEE1811_RS38760 or SEEE1811_RS26530.
- CDP-1,2-ditetradecanoylglycerol + L-serine → CMP + H+ + phosphatidylserine (ditetradecanoyl, n-C14:0) in the cytosol. Phosphatidylserine syntase (n-C14:0) (EC 2.7.8.8), encoded by SEEE1811_RS29340. MetaNetX MNXR69813.
- H+ + phosphatidylserine (ditetradecanoyl, n-C14:0) → CO2 + phosphatidylethanolamine (ditetradecanoyl, n-C14:0) in the cytosol. Phosphatidylserine decarboxylase (n-C14:0) (EC 4.1.1.65), encoded by SEEE1811_RS30080. MetaNetX MNXR69802.
- ATP + CoA + Pimelate → AMP + Pimeloyl-CoA + Diphosphate in the cytosol. 6-carboxyhexanoate-CoA ligase (EC 6.2.1.14), no gene assigned. MetaNetX MNXR1141.
- 1,2-Diacyl-sn-glycerol (didodecanoyl, n-C12:0) + ATP → ADP + H+ + 1,2-didodecanoyl-sn-glycerol 3-phosphate in the cytosol. diacylglycerol kinase (n-C12:0) (EC 2.7.1.107), encoded by SEEE1811_RS29550. MetaNetX MNXR94179.
- 1,2-Diacyl-sn-glycerol (ditetradecanoyl, n-C14:0) + ATP → ADP + H+ + 1,2-ditetradecanoyl-sn-glycerol 3-phosphate in the cytosol. diacylglycerol kinase (n-C14:0) (EC 2.7.1.107), encoded by SEEE1811_RS29550. MetaNetX MNXR94180.
- 1,2-Diacyl-sn-glycerol (ditetradec-7-enoyl, n-C14:1) + ATP → ADP + H+ + 1,2-ditetradec-7-enoyl-sn-glycerol 3-phosphate in the cytosol. diacylglycerol kinase (n-C14:1) (EC 2.7.1.107), encoded by SEEE1811_RS29550. MetaNetX MNXR94181.
- 1,2-Diacyl-sn-glycerol (dihexadecanoyl, n-C16:0) + ATP → ADP + H+ + 1,2-dihexadecanoyl-sn-glycerol 3-phosphate in the cytosol. diacylglycerol kinase (n-C16:0) (EC 2.7.1.107), encoded by SEEE1811_RS29550. MetaNetX MNXR82117.
- 1,2-Diacyl-sn-glycerol (dihexadec-9-enoyl, n-C16:1) + ATP → ADP + H+ + 1,2-dihexadec-9-enoyl-sn-glycerol 3-phosphate in the cytosol. diacylglycerol kinase (n-C16:1) (EC 2.7.1.107), encoded by SEEE1811_RS29550. MetaNetX MNXR94182.
- 1,2-Diacyl-sn-glycerol (dioctadecanoyl, n-C18:0) + ATP → ADP + H+ + 1,2-dioctadecanoyl-sn-glycerol 3-phosphate in the cytosol. diacylglycerol kinase (n-C18:0) (EC 2.7.1.107), encoded by SEEE1811_RS29550. MetaNetX MNXR94183.
- 1,2-Diacyl-sn-glycerol (dioctadec-11-enoyl, n-C18:1) + ATP → ADP + H+ + 1,2-dioctadec-11-enoyl-sn-glycerol 3-phosphate in the cytosol. diacylglycerol kinase (n-C18:1) (EC 2.7.1.107), encoded by SEEE1811_RS29550. MetaNetX MNXR94184.
- sn-Glycero-3-phosphocholine + H2O → Choline + Glycerol 3-phosphate + H+ in the cytosol. Glycerophosphodiester Phosphodiesterase (Glycerophosphocholine) (EC 3.1.4.2, 3.1.4.46), encoded by SEEE1811_RS38630 or SEEE1811_RS26540. Rhea 16064; KEGG R01030; MetaNetX MNXR100410.
- 1,2-Dianteisoheptadecanoyl-sn-glycerol + ATP → ADP + H+ + 1,2-dianteisoheptadecanoyl-sn-glycerol 3-phosphate (14-methyl-hexadecanoyl, anteiso-C17) in the cytosol. anteisoheptadecanoyl-Diacylglycerol kinase (EC 2.7.1.107), encoded by SEEE1811_RS29550. MetaNetX MNXR28711.
- 1,2-Dianteisopentadecanoyl-sn-glycerol + ATP → ADP + H+ + 1,2-dianteisopentadecanoyl-sn-glycerol 3-phosphate (12-methyl-tetradecanoyl, anteiso-C15) in the cytosol. anteisopentadecanoyl-Diacylglycerol kinase (EC 2.7.1.107), encoded by SEEE1811_RS29550. MetaNetX MNXR28714.
- 1,2-Diisoheptadecanoyl-sn-glycerol + ATP → ADP + H+ + 1,2-diisoheptadecanoyl-sn-glycerol 3-phosphate (15-methyl-hexadecanoyl, iso-C17) in the cytosol. isoheptadecanoyl-Diacylglycerol kinase (EC 2.7.1.107), encoded by SEEE1811_RS29550. MetaNetX MNXR28710.
- 1,2-Diisohexadecanoyl-sn-glycerol + ATP → ADP + H+ + 1,2-diisohexadecanoyl-sn-glycerol 3-phosphate (14-methyl-pentadecanoyl, iso-C16) in the cytosol. isohexadecanoyl-Diacylglycerol kinase (EC 2.7.1.107), encoded by SEEE1811_RS29550. MetaNetX MNXR28715.
- 1,2-Diisopentadecanoyl-sn-glycerol + ATP → ADP + H+ + 1,2-diisopentadecanoyl-sn-glycerol 3-phosphate (13-methyl-tetradecanoyl, iso-C15) in the cytosol. isopentadecanoyl-Diacylglycerol kinase (EC 2.7.1.107), encoded by SEEE1811_RS29550. MetaNetX MNXR28713.
- 1,2-Diisotetradecanoyl-sn-glycerol + ATP → ADP + H+ + 1,2-diisotetradecanoyl-sn-glycerol 3-phosphate (12-methyl-tridecanoyl, iso-C14) in the cytosol. isotetradecanoyl-Diacylglycerol kinase (EC 2.7.1.107), encoded by SEEE1811_RS29550. MetaNetX MNXR28712.
- 1-Acyl-sn-glycero-3-phosphoethanolamine (n-C12:0) + H2O → laurate + sn-Glycero-3-phosphoethanolamine + H+ in the cytosol. Lysophospholipase L1 (2-acylglycerophosphoethanolamine, n-C12:0) (EC 3.1.1.5), encoded by SEEE1811_RS25525. MetaNetX MNXR94194.
- sn-Glycero-3-phosphoethanolamine + H2O → Ethanolamine + Glycerol 3-phosphate + H+ in the cytosol. Glycerophosphodiester phosphodiesterase (Glycerophosphoethanolamine) (EC 3.1.4.46), encoded by SEEE1811_RS38630 or SEEE1811_RS26540. MetaNetX MNXR2803.
- 1-Acyl-sn-glycero-3-phosphoethanolamine (n-C14:0) + H2O → sn-Glycero-3-phosphoethanolamine + H+ + tetradecanoate (n-C14:0) in the cytosol. Lysophospholipase L1 (2-acylglycerophosphoethanolamine, n-C14:0) (EC 3.1.1.5), encoded by SEEE1811_RS25525. MetaNetX MNXR3277.
- 1-Acyl-sn-glycero-3-phosphoethanolamine (n-C14:1) + H2O → sn-Glycero-3-phosphoethanolamine + H+ + tetradecenoate (n-C14:1) in the cytosol. Lysophospholipase L1 (2-acylglycerophosphoethanolamine, n-C14:1) (EC 3.1.1.5), encoded by SEEE1811_RS25525. MetaNetX MNXR94195.
- 1-Acyl-sn-glycero-3-phosphoethanolamine (n-C16:0) + H2O → sn-Glycero-3-phosphoethanolamine + H+ + Hexadecanoate (n-C16:0) in the cytosol. Lysophospholipase L1 (2-acylglycerophosphoethanolamine, n-C16:0) (EC 3.1.1.5), encoded by SEEE1811_RS25525. MetaNetX MNXR3279.
- 1-Acyl-sn-glycero-3-phosphoethanolamine (n-C16:1) + H2O → sn-Glycero-3-phosphoethanolamine + H+ + Hexadecenoate (n-C16:1) in the cytosol. Lysophospholipase L1 (2-acylglycerophosphoethanolamine, n-C16:1) (EC 3.1.1.5), encoded by SEEE1811_RS25525. MetaNetX MNXR94196.
- 1-Acyl-sn-glycero-3-phosphoethanolamine (n-C18:0) + H2O → sn-Glycero-3-phosphoethanolamine + H+ + octadecanoate (n-C18:0) in the cytosol. Lysophospholipase L1 (2-acylglycerophosphoethanolamine, n-C18:0) (EC 3.1.1.5), encoded by SEEE1811_RS25525. MetaNetX MNXR80382.
- 1-Acyl-sn-glycero-3-phosphoethanolamine (n-C18:1) + H2O → sn-Glycero-3-phosphoethanolamine + H+ + octadecenoate (n-C18:1) in the cytosol. Lysophospholipase L1 (2-acylglycerophosphoethanolamine, n-C18:1) (EC 3.1.1.5), encoded by SEEE1811_RS25525. MetaNetX MNXR80383.
- 1-Acyl-sn-glycero-3-phosphoglycerol (n-C12:0) + H2O → laurate + Glycerophosphoglycerol + H+ in the cytosol. Lysophospholipase L1 (2-acylglycerophosphoglycerol, n-C12:0) (EC 3.1.1.5), encoded by SEEE1811_RS25525. MetaNetX MNXR94197.
- Glycerophosphoglycerol + H2O → Glycerol 3-phosphate + Glycerol + H+ in the cytosol. Glycerophosphodiester phosphodiesterase (Glycerophosphoglycerol) (EC 3.1.4.46), encoded by SEEE1811_RS38630 or SEEE1811_RS26540. MetaNetX MNXR69183.
- 1-Acyl-sn-glycero-3-phosphoglycerol (n-C14:0) + H2O → Glycerophosphoglycerol + H+ + tetradecanoate (n-C14:0) in the cytosol. Lysophospholipase L1 (2-acylglycerophosphoglycerol, n-C14:0) (EC 3.1.1.5), encoded by SEEE1811_RS25525. MetaNetX MNXR94198.
- 1-Acyl-sn-glycero-3-phosphoglycerol (n-C14:1) + H2O → Glycerophosphoglycerol + H+ + tetradecenoate (n-C14:1) in the cytosol. Lysophospholipase L1 (2-acylglycerophosphoglycerol, n-C14:1) (EC 3.1.1.5), encoded by SEEE1811_RS25525. MetaNetX MNXR94199.
- 1-Acyl-sn-glycero-3-phosphoglycerol (n-C16:0) + H2O → Glycerophosphoglycerol + H+ + Hexadecanoate (n-C16:0) in the cytosol. Lysophospholipase L1 (2-acylglycerophosphoglycerol, n-C16:0) (EC 3.1.1.5), encoded by SEEE1811_RS25525. MetaNetX MNXR94200.
- 1-Acyl-sn-glycero-3-phosphoglycerol (n-C16:1) + H2O → Glycerophosphoglycerol + H+ + Hexadecenoate (n-C16:1) in the cytosol. Lysophospholipase L1 (2-acylglycerophosphoglycerol, n-C16:1) (EC 3.1.1.5), encoded by SEEE1811_RS25525. MetaNetX MNXR94201.
- 1-Acyl-sn-glycero-3-phosphoglycerol (n-C18:0) + H2O → Glycerophosphoglycerol + H+ + octadecanoate (n-C18:0) in the cytosol. Lysophospholipase L1 (2-acylglycerophosphoglycerol, n-C18:0) (EC 3.1.1.5), encoded by SEEE1811_RS25525. MetaNetX MNXR94202.
- 1-Acyl-sn-glycero-3-phosphoglycerol (n-C18:1) + H2O → Glycerophosphoglycerol + H+ + octadecenoate (n-C18:1) in the cytosol. Lysophospholipase L1 (2-acylglycerophosphoglycerol, n-C18:1) (EC 3.1.1.5), encoded by SEEE1811_RS25525. MetaNetX MNXR69346.
- 2-dodecanoyl-sn-glycerol 3-phosphate + H2O → laurate + Glycerol 3-phosphate + 2 H+ in the cytosol. Lysophospholipase L2 (2-acylglycerophosphotidate, n-C12:0) (EC 3.1.1.5), encoded by SEEE1811_RS25525. MetaNetX MNXR69347.
- 2-tetradecanoyl-sn-glycerol 3-phosphate + H2O → Glycerol 3-phosphate + 2 H+ + tetradecanoate (n-C14:0) in the cytosol. Lysophospholipase L2 (2-acylglycerophosphotidate, n-C14:0) (EC 3.1.1.5), encoded by SEEE1811_RS25525. MetaNetX MNXR69348.
- 2-tetradec-7-enoyl-sn-glycerol 3-phosphate + H2O → Glycerol 3-phosphate + 2 H+ + tetradecenoate (n-C14:1) in the cytosol. Lysophospholipase L2 (2-acylglycerophosphotidate, n-C14:1) (EC 3.1.1.5), encoded by SEEE1811_RS25525. MetaNetX MNXR69349.
- 2-hexadecanoyl-sn-glycerol 3-phosphate + H2O → Glycerol 3-phosphate + 2 H+ + Hexadecanoate (n-C16:0) in the cytosol. Lysophospholipase L2 (2-acylglycerophosphotidate, n-C16:0) (EC 3.1.1.5), encoded by SEEE1811_RS25525. MetaNetX MNXR83224.
- 2-hexadec-9-enoyl-sn-glycerol 3-phosphate + H2O → Glycerol 3-phosphate + 2 H+ + Hexadecenoate (n-C16:1) in the cytosol. Lysophospholipase L2 (2-acylglycerophosphotidate, n-C16:1) (EC 3.1.1.5), encoded by SEEE1811_RS25525. MetaNetX MNXR80385.
- 2-octadecanoyl-sn-glycerol 3-phosphate + H2O → Glycerol 3-phosphate + 2 H+ + octadecanoate (n-C18:0) in the cytosol. Lysophospholipase L2 (2-acylglycerophosphotidate, n-C18:0) (EC 3.1.1.5), encoded by SEEE1811_RS25525. MetaNetX MNXR83225.
- 2-octadec-11-enoyl-sn-glycerol 3-phosphate + H2O → Glycerol 3-phosphate + 2 H+ + octadecenoate (n-C18:1) in the cytosol. Lysophospholipase L2 (2-acylglycerophosphotidate, n-C18:1) (EC 3.1.1.5), encoded by SEEE1811_RS25525. MetaNetX MNXR69352.
- 2-Acyl-sn-glycero-3-phosphoethanolamine (n-C12:0) + H2O → laurate + sn-Glycero-3-phosphoethanolamine + H+ in the cytosol. Lysophospholipase L2 (2-acylglycerophosphoethanolamine, n-C12:0) (EC 3.1.1.5), encoded by SEEE1811_RS25525. MetaNetX MNXR94217.
- 2-Acyl-sn-glycero-3-phosphoethanolamine (n-C14:0) + H2O → sn-Glycero-3-phosphoethanolamine + H+ + tetradecanoate (n-C14:0) in the cytosol. Lysophospholipase L2 (2-acylglycerophosphoethanolamine, n-C14:0) (EC 3.1.1.5), encoded by SEEE1811_RS25525. MetaNetX MNXR3312.
- 2-Acyl-sn-glycero-3-phosphoethanolamine (n-C14:1) + H2O → sn-Glycero-3-phosphoethanolamine + H+ + tetradecenoate (n-C14:1) in the cytosol. Lysophospholipase L2 (2-acylglycerophosphoethanolamine, n-C14:1) (EC 3.1.1.5), encoded by SEEE1811_RS25525. MetaNetX MNXR94218.
- 2-Acyl-sn-glycero-3-phosphoethanolamine (n-C16:0) + H2O → sn-Glycero-3-phosphoethanolamine + H+ + Hexadecanoate (n-C16:0) in the cytosol. Lysophospholipase L2 (2-acylglycerophosphoethanolamine, n-C16:0) (EC 3.1.1.5), encoded by SEEE1811_RS25525. MetaNetX MNXR69370.
- 2-Acyl-sn-glycero-3-phosphoethanolamine (n-C16:1) + H2O → sn-Glycero-3-phosphoethanolamine + H+ + Hexadecenoate (n-C16:1) in the cytosol. Lysophospholipase L2 (2-acylglycerophosphoethanolamine, n-C16:1) (EC 3.1.1.5), encoded by SEEE1811_RS25525. MetaNetX MNXR94219.
- 2-Acyl-sn-glycero-3-phosphoethanolamine (n-C18:0) + H2O → sn-Glycero-3-phosphoethanolamine + H+ + octadecanoate (n-C18:0) in the cytosol. Lysophospholipase L2 (2-acylglycerophosphoethanolamine, n-C18:0) (EC 3.1.1.5), encoded by SEEE1811_RS25525. MetaNetX MNXR69371.
- 2-Acyl-sn-glycero-3-phosphoethanolamine (n-C18:1) + H2O → sn-Glycero-3-phosphoethanolamine + H+ + octadecenoate (n-C18:1) in the cytosol. Lysophospholipase L2 (2-acylglycerophosphoethanolamine, n-C18:1) (EC 3.1.1.5), encoded by SEEE1811_RS25525. MetaNetX MNXR94220.
- 2-Acyl-sn-glycero-3-phosphoglycerol (n-C12:0) + H2O → laurate + Glycerophosphoglycerol + H+ in the cytosol. Lysophospholipase L2 (2-acylglycerophosphoglycerol, n-C12:0) (EC 3.1.1.5), encoded by SEEE1811_RS25525. MetaNetX MNXR94221.
- 2-Acyl-sn-glycero-3-phosphoglycerol (n-C14:0) + H2O → Glycerophosphoglycerol + H+ + tetradecanoate (n-C14:0) in the cytosol. Lysophospholipase L2 (2-acylglycerophosphoglycerol, n-C14:0) (EC 3.1.1.5), encoded by SEEE1811_RS25525. MetaNetX MNXR94222.
- 2-Acyl-sn-glycero-3-phosphoglycerol (n-C14:1) + H2O → Glycerophosphoglycerol + H+ + tetradecenoate (n-C14:1) in the cytosol. Lysophospholipase L2 (2-acylglycerophosphoglycerol, n-C14:1) (EC 3.1.1.5), encoded by SEEE1811_RS25525. MetaNetX MNXR94223.
- 2-Acyl-sn-glycero-3-phosphoglycerol (n-C16:0) + H2O → Glycerophosphoglycerol + H+ + Hexadecanoate (n-C16:0) in the cytosol. Lysophospholipase L2 (2-acylglycerophosphoglycerol, n-C16:0) (EC 3.1.1.5), encoded by SEEE1811_RS25525. MetaNetX MNXR94224.
- 2-Acyl-sn-glycero-3-phosphoglycerol (n-C16:1) + H2O → Glycerophosphoglycerol + H+ + Hexadecenoate (n-C16:1) in the cytosol. Lysophospholipase L2 (2-acylglycerophosphoglycerol, n-C16:1) (EC 3.1.1.5), encoded by SEEE1811_RS25525. MetaNetX MNXR94225.
- 2-Acyl-sn-glycero-3-phosphoglycerol (n-C18:0) + H2O → Glycerophosphoglycerol + H+ + octadecanoate (n-C18:0) in the cytosol. Lysophospholipase L2 (2-acylglycerophosphoglycerol, n-C18:0) (EC 3.1.1.5), encoded by SEEE1811_RS25525. MetaNetX MNXR94226.
- 2-Acyl-sn-glycero-3-phosphoglycerol (n-C18:1) + H2O → Glycerophosphoglycerol + H+ + octadecenoate (n-C18:1) in the cytosol. Lysophospholipase L2 (2-acylglycerophosphoglycerol, n-C18:1) (EC 3.1.1.5), encoded by SEEE1811_RS25525. MetaNetX MNXR94227.